Generated by homology with MetaCyc database (JunGeng/Microbiota-D3): NAD biosynthesis from 2-amino-3-carboxymuconate semialdehyde
Organism: Intestinibacter bartlettii DSM 16795
3 reactions and 3 genes.

reaction | equation | compartment | EC | gene rule | PMID
QUINOPRIBOTRANS-RXN: quinolinate phosphoribosyl transferase (decarboxylating);quinolinate phosphoribosyltransferase (decarboxylating);nicotinate-nucleotide pyrophosphorylase | 2 H+ + 5-phospho-alpha-D-ribose 1-diphosphate + quinolinate -> CO2 + beta-nicotinate D-ribonucleotide + diphosphate | system | 2.4.2.19 | nadC | -
NICONUCADENYLYLTRAN-RXN: nicotinate mononucleotide adenylyltransferase;nicotinate-mononucleotide adenylyltransferase;nicotinamide mononucleotide adenylyltransferase;nicotinate nucleotide adenylyltransferase | ATP + beta-nicotinate D-ribonucleotide + H+ -> nicotinate adenine dinucleotide + diphosphate | system | 2.7.7.18 | nadD | -
NAD-SYNTH-GLN-RXN: glutamine-dependent NAD(+) synthetase;glutamine-dependent NAD synthase;NAD synthetase (glutamine dependent);NAD+ synthetase, glutamine dependent | ATP + nicotinate adenine dinucleotide + L-glutamine + H2O -> AMP + L-glutamate + NAD+ + diphosphate + H+ | system | 6.3.5.1 | nadE | -

Genes: nadC, nadD, nadE